Cardiolipin Biosynthesis CL(22:6(4Z,7Z,10Z,13Z,16Z,19Z)/18:4(6Z,9Z,12Z,15Z)/20:4(5Z,8Z,11Z,14Z)/18:0) (SMP0709476)

Organism: Rattus norvegicus
Category: Metabolite Pathway / Metabolic

Description
Cardiolipin (CL) is an important component of the inner mitochondrial membrane where it constitutes about 20% of the total lipid composition. It is essential for the optimal function of numerous enzymes that are involved in mitochondrial energy metabolism (Wikipedia). Cardiolipin biosynthesis occurs mainly in the mitochondria, but there also exists an alternative synthesis route for CDP-diacylglycerol that takes place in the endoplasmic reticulum. This second route may supplement this pathway. All membrane-localized enzymes are coloured dark green in the image. First, dihydroxyacetone phosphate (or glycerone phosphate) from glycolysis is used by the cytosolic enzyme glycerol-3-phosphate dehydrogenase [NAD(+)] to synthesize sn-glycerol 3-phosphate. Second, the mitochondrial outer membrane enzyme glycerol-3-phosphate acyltransferase esterifies an acyl-group to the sn-1 position of sn-glycerol 3-phosphate to form 1-acyl-sn-glycerol 3-phosphate (lysophosphatidic acid or LPA). Third, the enzyme 1-acyl-sn-glycerol-3-phosphate acyltransferase converts LPA into phosphatidic acid (PA or 1,2-diacyl-sn-glycerol 3-phosphate) by esterifying an acyl-group to the sn-2 position of the glycerol backbone. PA is then transferred to the inner mitochondrial membrane to continue cardiolipin synthesis. Fourth, magnesium-dependent phosphatidate cytidylyltransferase catalyzes the conversion of PA into CDP-diacylglycerol. Fifth, CDP-diacylglycerol--glycerol-3-phosphate 3-phosphatidyltransferase synthesizes phosphatidylglycerophosphate (PGP). Sixth, phosphatidylglycerophosphatase and protein-tyrosine phosphatase dephosphorylates PGP to form phosphatidylglycerol (PG). Last, cardiolipin synthase catalyzes the synthesis of cardiolipin by transferring a phosphatidyl group from a second CDP-diacylglycerol to PG. It requires a divalent metal cation cofactor.

References
PMID 15057822, PMID 22673903, PMID 15489334, PMID 15632090